One subsystem of AGORA 1.03 Ruminococcus torques L2-14, a genome-scale metabolic model of Ruminococcus torques L2-14: 23 reactions and 20 genes.

- (R)-2,3-Dihydroxy-3-methylbutanoate => 3-methyl-2-oxobutanoate + Water in the cytosol. dihydroxy-acid dehydratase (2,3-dihydroxy-3-methylbutanoate) (EC 4.2.1.9), encoded by 657313.3.peg.1832 or 657313.3.peg.766.
- 3-Carboxy-3-hydroxy-4-methylpentanoate + Coenzyme A + proton <=> 3-methyl-2-oxobutanoate + Acetyl-CoA + Water in the cytosol. 3-methyl-2-oxobutanoate synthase, encoded by 657313.3.peg.1131 or 657313.3.peg.2089 or 657313.3.peg.322.
- 2-Oxoglutarate + L-valine <=> 3-methyl-2-oxobutanoate + L-glutamate(1-) in the cytosol. Valine Transaminase (EC 2.6.1.42, 2.6.1.6), encoded by 657313.3.peg.1228.
- 2-Oxoglutarate + L-isoleucine <=> 3-methyl-2-oxopentanoate + L-glutamate(1-) in the cytosol. Isoleucine Transaminase (EC 2.6.1.42), encoded by 657313.3.peg.1228.
- 2-Oxoglutarate + L-leucine <=> 4-methyl-2-oxopentanoate + L-glutamate(1-) in the cytosol. Leucine Transaminase (EC 2.6.1.42, 2.6.1.6, 2.6.1.67), encoded by 657313.3.peg.1228.
- 3-Carboxy-2-hydroxy-4-methylpentanoate + Nicotinamide adenine dinucleotide <=> 3-Carboxy-4-methyl-2-oxopentanoate + proton + Nicotinamide adenine dinucleotide - reduced in the cytosol. 3-isopropylmalate dehydrogenase (EC 1.1.1.85), encoded by 657313.3.peg.1831.
- 3-Carboxy-4-methyl-2-oxopentanoate + proton => 4-methyl-2-oxopentanoate + carbon dioxide in the cytosol. 2-Oxo-4-methyl-3-carboxypentanoate decarboxylation (EC 1.1.1.85), no gene assigned.
- 3-Carboxy-2-hydroxy-4-methylpentanoate <=> 2-Isopropylmaleate + Water in the cytosol. 3-isopropylmalate dehydratase (EC 4.2.1.33), encoded by (657313.3.peg.2471 and 657313.3.peg.2472) or (657313.3.peg.2473 and 657313.3.peg.2474).
- 2-Isopropylmaleate + Water <=> 3-Carboxy-3-hydroxy-4-methylpentanoate in the cytosol. 2-isopropylmalate hydratase (EC 4.2.1.33), encoded by 657313.3.peg.2471 and 657313.3.peg.2472 and 657313.3.peg.2473 and 657313.3.peg.2474.
- (R)-2,3-Dihydroxy-3-methylbutanoate + Nicotinamide adenine dinucleotide phosphate <=> (S)-2-Acetolactate + proton + Nicotinamide adenine dinucleotide phosphate - reduced in the cytosol. ketol-acid reductoisomerase (2,3-dihydroxy-3-methylbutanoate) (EC 1.1.1.383, 1.1.1.86), encoded by 657313.3.peg.1767.
- (S)-2-Acetolactate + Thiamine diphosphate <=> Hydroxy ethyl Thiamin diphosphate + pyruvate in the cytosol. 2-Acetolactate pyruvate-lyase (carboxylating) (EC 2.2.1.6), encoded by (657313.3.peg.1766 and 657313.3.peg.1833) or (657313.3.peg.2298 and 657313.3.peg.2299).
- 2-Oxobutanoate + Hydroxy ethyl Thiamin diphosphate <=> (S)-2-Aceto-2-hydroxybutanoate + Thiamine diphosphate in the cytosol. (S)-2-Aceto-2-hydroxybutanoate pyruvate-lyase (carboxylating), encoded by (657313.3.peg.1766 and 657313.3.peg.1833) or (657313.3.peg.2298 and 657313.3.peg.2299).
- (S)-2-Aceto-2-hydroxybutanoate <=> (R)-3-Hydroxy-3-methyl-2-oxopentanoate in the cytosol. (S)-2-Aceto-2-hydroxybutanoate isomerase, encoded by 657313.3.peg.1767.
- (R)-2,3-Dihydroxy-3-methylpentanoate + Nicotinamide adenine dinucleotide phosphate <=> (R)-3-Hydroxy-3-methyl-2-oxopentanoate + proton + Nicotinamide adenine dinucleotide phosphate - reduced in the cytosol. (R)-2,3-Dihydroxy-3-methylpentanoate:NADP+ oxidoreductase, encoded by 657313.3.peg.1767.
- (S)-2-Aceto-2-hydroxybutanoate + proton + Nicotinamide adenine dinucleotide phosphate - reduced <=> (R)-2,3-Dihydroxy-3-methylpentanoate + Nicotinamide adenine dinucleotide phosphate in the cytosol. ketol-acid reductoisomerase (2-Acetolactate) (EC 1.1.1.86), encoded by 657313.3.peg.1767.
- (R)-2,3-Dihydroxy-3-methylpentanoate => 3-methyl-2-oxopentanoate + Water in the cytosol. Dihydroxy-acid dehydratase (2,3-dihydroxy-3-methylpentanoate) (EC 4.2.1.9), encoded by 657313.3.peg.1832 or 657313.3.peg.766.
- proton + pyruvate + Thiamine diphosphate => carbon dioxide + Hydroxy ethyl Thiamin diphosphate in the cytosol. pyruvatethiamin diphosphate acetaldehydetransferase, encoded by (657313.3.peg.1766 and 657313.3.peg.1833) or (657313.3.peg.2298 and 657313.3.peg.2299).
- S-Acetyldihydrolipoamide + Thiamine diphosphate => Hydroxy ethyl Thiamin diphosphate + lipoamide in the cytosol. Lipoamide synthase, no gene assigned.
- (S)-2-Acetolactate <=> 2-Oxo-3-hydroxyisovalerate in the cytosol. (S)-2-Acetolactate isomerase, encoded by 657313.3.peg.1767.
- (R)-2,3-Dihydroxy-3-methylbutanoate + Nicotinamide adenine dinucleotide phosphate <=> 2-Oxo-3-hydroxyisovalerate + proton + Nicotinamide adenine dinucleotide phosphate - reduced in the cytosol. ketol-acid reductoisomerase (2,3-dihydroxy-3-methylbutanoate), encoded by 657313.3.peg.1767.
- 2-methylacetoacetyl-CoA(4-) + Coenzyme A => Acetyl-CoA + Propanoyl-CoA in the cytosol. 2-Methylacetyl-CoA thiolase (EC 2.3.1.16, 2.3.1.9), encoded by 657313.3.peg.2215 or 657313.3.peg.589.
- proton + (S)-methylmalonyl-CoA(5-) => carbon dioxide + Propanoyl-CoA in the cytosol. Methylmalonyl Coenzyme A Decarboxylase (EC 4.1.1.41, 4.1.1.9), encoded by 657313.3.peg.1841.
- Coenzyme A + Nicotinamide adenine dinucleotide + Propanal => proton + Nicotinamide adenine dinucleotide - reduced + Propanoyl-CoA in the cytosol. methylmalonate-semialdehyde dehydrogenase (propanol) (EC 1.2.1.87), encoded by 657313.3.peg.581.

Genes: 657313.3.peg.1767, 657313.3.peg.1131, 657313.3.peg.2089, 657313.3.peg.322, 657313.3.peg.1766, 657313.3.peg.1833, 657313.3.peg.2298, 657313.3.peg.2299, 657313.3.peg.1832, 657313.3.peg.766, 657313.3.peg.1228, 657313.3.peg.1831, 657313.3.peg.2471, 657313.3.peg.2472, 657313.3.peg.2473, 657313.3.peg.2474, 657313.3.peg.2215, 657313.3.peg.589, 657313.3.peg.1841, 657313.3.peg.581

Subsystem: Valine, leucine, and isoleucine metabolism